One subsystem of EMBL GEMs Actinomyces oris T14V, a genome-scale metabolic model of Actinomyces oris T14V: 68 reactions and 56 genes.
The model file names no subsystems; reactions are grouped by the subsystem or pathway that their identifiers have in BiGG, VMH, KEGG or MetaCyc, so a group may be only a fragment of its pathway.

1. 3  CMP transport in via proton symport
   3'-cmp [extracellular space] + H+ [extracellular space] <-> H+ [cytosol] + 3'-cmp [cytosol]

2. 5 Methylthio D ribose transport inout via proton symport
   5-Methylthio-D-ribose [extracellular space] + H+ [extracellular space] <-> 5-Methylthio-D-ribose [cytosol] + H+ [cytosol]

3. L arabinitol transport via passive diffusion
   L Arabinitol [extracellular space] <-> L Arabinitol [cytosol]

4. 4 aminobenzoate extracellular to cytosol
   4-Aminobenzoate [extracellular space] <-> 4-Aminobenzoate [cytosol]

5. N-Acetyl-D-glucosamine transport via PEP:Pyr PTS
   Phosphoenolpyruvate [cytosol] + N-Acetyl-D-glucosamine [extracellular space] -> N-Acetyl-D-glucosamine 6-phosphate [cytosol] + Pyruvate [cytosol]
   Genes: WP_003786637.1

6. L asparagine reversible transport via proton symport
   L-Asparagine [extracellular space] + H+ [extracellular space] <-> L-Asparagine [cytosol] + H+ [cytosol]
   Genes: WP_060956869.1

7. Calcium efflux  via ABC system, EC 3.6.3, 3.6.3.8
   ATP [cytosol] + Calcium [cytosol] + H2O [cytosol] -> ADP [cytosol] + H+ [cytosol] + Phosphate [cytosol] + Calcium [extracellular space]
   Genes: WP_060957950.1

8. Cadmium transport out via ABC system, EC 3.6.3.46
   ATP [cytosol] + Cadmium [cytosol] + H2O [cytosol] -> ADP [cytosol] + H+ [cytosol] + Phosphate [cytosol] + Cadmium [extracellular space]
   Genes: WP_060958197.1 or WP_081093027.1

9. Cadminum transport out via antiport
   Cadmium [cytosol] + H+ [extracellular space] + Potassium [extracellular space] -> H+ [cytosol] + Potassium [cytosol] + Cadmium [extracellular space]
   Genes: WP_060956537.1

10. Oligo-cellulose (6) transport via ABC system
   ATP [cytosol] + H2O [cytosol] + Cellulose (n=6 repeating units) [extracellular space] -> ADP [cytosol] + H+ [cytosol] + Phosphate [cytosol] + Cellulose (n=6 repeating units) [cytosol]

11. Choline transport via ABC system
   ATP [cytosol] + H2O [cytosol] + Choline [extracellular space] -> ADP [cytosol] + Choline [cytosol] + H+ [cytosol] + Phosphate [cytosol]
   Genes: WP_060956521.1 and WP_060956522.1 and WP_060956523.1 and WP_060956524.1

12. L-carnitine transport via ABC system
   ATP [cytosol] + H2O [cytosol] + L-Carnitine [extracellular space] -> ADP [cytosol] + L-Carnitine [cytosol] + H+ [cytosol] + Phosphate [cytosol]
   Genes: WP_060956521.1 and WP_060956522.1 and WP_060956523.1 and WP_060956524.1

13. Cytosine transport in via proton symport
   Cytosine [extracellular space] + H+ [extracellular space] -> Cytosine [cytosol] + H+ [cytosol]
   Genes: WP_010614730.1

14. D-alanine transport via proton symport
   D-Alanine [extracellular space] + H+ [extracellular space] <-> D-Alanine [cytosol] + H+ [cytosol]
   Genes: WP_060956471.1 or WP_060956472.1 or WP_060958166.1

15. Dextrin transport in via proton symport
   H+ [extracellular space] + Dextrin [extracellular space] -> H+ [cytosol] + Dextrin [cytosol]

16. Dihydroxyacetone transport via facilitated diffusion
   Dihydroxyacetone [extracellular space] <-> Dihydroxyacetone [cytosol]

17. Dipeptide transport via ABC system  cgly
   ATP [cytosol] + H2O [cytosol] + Cys-Gly [extracellular space] -> ADP [cytosol] + Cys-Gly [cytosol] + H+ [cytosol] + Phosphate [cytosol]

18. D-serine transport via proton symport
   H+ [extracellular space] + D-Serine [extracellular space] <-> H+ [cytosol] + D-Serine [cytosol]
   Genes: WP_060958166.1

19. Iron (II) transport via ABC system
   ATP [cytosol] + H2O [cytosol] + Fe2+ [extracellular space] -> ADP [cytosol] + Fe2+ [cytosol] + H+ [cytosol] + Phosphate [cytosol]
   Genes: WP_060956425.1 or WP_060956910.1 or (WP_060957629.1 and WP_060957630.1)

20. Iron (III) transport via ABC system, EC 3.6.3.30
   ATP [cytosol] + H2O [cytosol] + Fe3+ [extracellular space] -> ADP [cytosol] + Fe3+ [cytosol] + H+ [cytosol] + Phosphate [cytosol]
   Genes: WP_060957629.1 and WP_060957630.1

21. Ferric iron uptake, plasma membrane
   Fe3+ [extracellular space] -> Fe3+ [cytosol]
   Genes: WP_060957031.1 and WP_060957032.1 and WP_081093069.1

22. Folate transport via proton simport
   H+ [extracellular space] + Folate [extracellular space] <-> H+ [cytosol] + Folate [cytosol]

23. D-fructose transport via PEP:Pyr PTS
   Phosphoenolpyruvate [cytosol] + D-Fructose [extracellular space] -> D-Fructose 1-phosphate [cytosol] + Pyruvate [cytosol]
   Genes: WP_060956795.1

24. Galactitol transport via PEP:Pyr PTS
   Phosphoenolpyruvate [cytosol] + Galactitol [extracellular space] -> Galactitol 1-phosphate [cytosol] + Pyruvate [cytosol]

25. D-glucose transport via ABC system, EC 3.6.3.17
   ATP [cytosol] + H2O [cytosol] + D-Glucose [extracellular space] -> ADP [cytosol] + D-Glucose [cytosol] + H+ [cytosol] + Phosphate [cytosol]
   Genes: WP_010613314.1 and WP_010613520.1 and WP_060957622.1

26. L-glutamine transport via ABC system, EC 3.6.3.21
   ATP [cytosol] + H2O [cytosol] + L-Glutamine [extracellular space] -> ADP [cytosol] + L-Glutamine [cytosol] + H+ [cytosol] + Phosphate [cytosol]
   Genes: I6I08_RS03750 and WP_010613714.1 and WP_060957750.1 and WP_060957751.1

27. L-glutamate transport via ABC system, EC 3.6.3.21
   ATP [cytosol] + H2O [cytosol] + L-Glutamate [extracellular space] -> ADP [cytosol] + L-Glutamate [cytosol] + H+ [cytosol] + Phosphate [cytosol]
   Genes: WP_010615351.1 and WP_010615352.1

28. L glutamate transport via proton symport  reversible
   L-Glutamate [extracellular space] + H+ [extracellular space] <-> L-Glutamate [cytosol] + H+ [cytosol]
   Genes: WP_060957570.1

29. Glucan transport via ATP transporter
   ATP [cytosol] + H2O [cytosol] + Beta-1,3/1,4-glucan (Barley, n=6, Glc beta1->3,4 Glc) [extracellular space] -> ADP [cytosol] + H+ [cytosol] + Phosphate [cytosol] + Beta-1,3/1,4-glucan (Barley, n=6, Glc beta1->3,4 Glc) [cytosol]

30. Glucan transport via ATP transporter
   ATP [cytosol] + H2O [cytosol] + Beta-1,3/1,4-glucan (Barley, n=4, Glc beta1->3,4 Glc) [extracellular space] -> ADP [cytosol] + H+ [cytosol] + Phosphate [cytosol] + Beta-1,3/1,4-glucan (Barley, n=4, Glc beta1->3,4 Glc) [cytosol]

31. Glycine betaine transport via ABC system
   ATP [cytosol] + H2O [cytosol] + Glycine betaine [extracellular space] -> ADP [cytosol] + Glycine betaine [cytosol] + H+ [cytosol] + Phosphate [cytosol]
   Genes: (WP_010614045.1 and WP_010614046.1 and WP_060957413.1) or (WP_060956521.1 and WP_060956522.1 and WP_060956523.1 and WP_060956524.1)

32. Glycine betaine transport via proton symport, reversible
   Glycine betaine [extracellular space] + H+ [extracellular space] <-> Glycine betaine [cytosol] + H+ [cytosol]
   Genes: WP_060957725.1

33. Glycerol transport via uniport (facilitated diffusion)
   Glycerol [extracellular space] -> Glycerol [cytosol]
   Genes: WP_010614479.1

34. Mercury transport
   Hg2+ [extracellular space] <-> Hg2+ [cytosol]

35. L histidine reversible transport via proton symport
   H+ [extracellular space] + L-Histidine [extracellular space] <-> H+ [cytosol] + L-Histidine [cytosol]
   Genes: WP_060956478.1

36. L isoleucine reversible transport via proton symport
   H+ [extracellular space] + L-Isoleucine [extracellular space] <-> H+ [cytosol] + L-Isoleucine [cytosol]
   Genes: WP_060956450.1

37. Inositol transport in via proton symport
   H+ [extracellular space] + Myo-Inositol [extracellular space] <-> H+ [cytosol] + Myo-Inositol [cytosol]
   Genes: WP_060956606.1

38. L leucine reversible transport via proton symport
   H+ [extracellular space] + L-Leucine [extracellular space] <-> H+ [cytosol] + L-Leucine [cytosol]
   Genes: WP_060956450.1

39. Laminoribiose transport via ABC-transporter
   ATP [cytosol] + H2O [cytosol] + Laminaribiose [extracellular space] -> ADP [cytosol] + H+ [cytosol] + Phosphate [cytosol] + Laminaribiose [cytosol]

40. Maltose transport via ABC system, EC 3.6.3.19
   ATP [cytosol] + H2O [cytosol] + Maltose [extracellular space] -> ADP [cytosol] + H+ [cytosol] + Maltose [cytosol] + Phosphate [cytosol]
   Genes: WP_010613314.1 and WP_010613520.1 and WP_060957622.1

41. MALTHPabc
   ATP [cytosol] + H2O [cytosol] + Maltoheptaose [extracellular space] -> ADP [cytosol] + H+ [cytosol] + Maltoheptaose [cytosol] + Phosphate [cytosol]
   Genes: WP_010613314.1 and WP_010613520.1 and WP_060957622.1

42. MAN1P transport inout via proton symport
   H+ [extracellular space] + D-Mannose 1-phosphate [extracellular space] <-> H+ [cytosol] + D-Mannose 1-phosphate [cytosol]

43. L-methionine transport via ABC system
   ATP [cytosol] + H2O [cytosol] + L-Methionine [extracellular space] -> ADP [cytosol] + H+ [cytosol] + L-Methionine [cytosol] + Phosphate [cytosol]
   Genes: WP_060956966.1 and WP_060956967.1 and WP_060956968.1

44. Magnesium transport in/out via permease (no H+)
   Magnesium [extracellular space] -> Magnesium [cytosol]
   Genes: WP_029316613.1

45. Manganese transport via ABC system, EC 3.6.3.35
   ATP [cytosol] + H2O [cytosol] + Mn2+ [extracellular space] -> ADP [cytosol] + H+ [cytosol] + Mn2+ [cytosol] + Phosphate [cytosol]
   Genes: WP_060958028.1 or (WP_004565082.1 and WP_060958029.1)

46. Molybdate transport via ABC system, EC 3.6.3.29
   ATP [cytosol] + H2O [cytosol] + Molybdate [extracellular space] -> ADP [cytosol] + H+ [cytosol] + Molybdate [cytosol] + Phosphate [cytosol]
   Genes: WP_060957065.1

47. Sodium proton antiporter (H:NA is 2)
   Sodium [cytosol] + 2 H+ [extracellular space] -> 2 H+ [cytosol] + Sodium [extracellular space]
   Genes: WP_060957639.1 or WP_060957736.1

48. Nickel transport via ABC system, EC 3.6.3.24
   ATP [cytosol] + H2O [cytosol] + Nickel [extracellular space] -> ADP [cytosol] + H+ [cytosol] + Nickel [cytosol] + Phosphate [cytosol]

49. O-antigen unit (O5) translocase
   H+ [periplasm] + Undecaprenyl diphosphate galactose-rhamnose-mannose-abequose-acetyl [cytosol] -> H+ [cytosol] + Undecaprenyl diphosphate galactose-rhamnose-mannose-abequose-acetyl [periplasm]

50. O-antigen unit (O5) translocase
   Undecaprenyl diphosphate galactose-rhamnose-mannose-abequose-acetyl [periplasm] -> Undecaprenyl diphosphate galactose-rhamnose-mannose-abequose-acetyl [extracellular space]

51. Phosphate transport via ABC system, EC 3.6.3.27
   ATP [cytosol] + H2O [cytosol] + Phosphate [extracellular space] -> ADP [cytosol] + H+ [cytosol] + 2 Phosphate [cytosol]
   Genes: pstB

52. L-proline transport via ABC system
   ATP [cytosol] + H2O [cytosol] + L-Proline [extracellular space] -> ADP [cytosol] + H+ [cytosol] + Phosphate [cytosol] + L-Proline [cytosol]
   Genes: (WP_010614045.1 and WP_010614046.1 and WP_060957413.1) or (WP_060956521.1 and WP_060956522.1 and WP_060956523.1 and WP_060956524.1)

53. Raffinose transport in via proton symport
   H+ [extracellular space] + Raffinose [extracellular space] -> H+ [cytosol] + Raffinose [cytosol]

54. D-ribose transport via ABC system, EC 3.6.3.17
   ATP [cytosol] + H2O [cytosol] + D-Ribose [extracellular space] -> ADP [cytosol] + H+ [cytosol] + Phosphate [cytosol] + D-Ribose [cytosol]
   Genes: WP_010613314.1 and WP_010613520.1 and WP_060957622.1

55. L serine reversible transport via proton symport
   H+ [extracellular space] + L-Serine [extracellular space] <-> H+ [cytosol] + L-Serine [cytosol]
   Genes: WP_060958166.1

56. Sucrose transport via PEP:Pyr PTS
   Phosphoenolpyruvate [cytosol] + Sucrose [extracellular space] -> Pyruvate [cytosol] + Sucrose 6-phosphate [cytosol]
   Genes: WP_060957918.1

57. Thymine transport inout via proton symport
   H+ [extracellular space] + Thymine [extracellular space] <-> H+ [cytosol] + Thymine [cytosol]

58. Trehalose  transport via ABC system
   ATP [cytosol] + H2O [cytosol] + Trehalose [extracellular space] -> ADP [cytosol] + H+ [cytosol] + Phosphate [cytosol] + Trehalose [cytosol]
   Genes: WP_010613314.1 and WP_010613520.1 and WP_060957622.1

59. Uracil transport in via proton symport
   H+ [extracellular space] + Uracil [extracellular space] -> H+ [cytosol] + Uracil [cytosol]
   Genes: WP_060956943.1

60. L valine reversible transport via proton symport
   H+ [extracellular space] + L-Valine [extracellular space] <-> H+ [cytosol] + L-Valine [cytosol]
   Genes: WP_060956450.1

61. Copper transport via ABC system, EC 3.6.3.4
   ATP [cytosol] + H2O [cytosol] + Cu2+ [extracellular space] -> ADP [cytosol] + Cu2+ [cytosol] + H+ [cytosol] + Phosphate [cytosol]
   Genes: WP_060957007.1

62. Copper export via ATPase, EC 3.6.3.4
   ATP [cytosol] + Cu2+ [cytosol] + H2O [cytosol] -> ADP [cytosol] + H+ [cytosol] + Phosphate [cytosol] + Cu2+ [extracellular space]
   Genes: WP_060957007.1 or WP_060958197.1

63. Formate transport in via proton symport
   Formate [extracellular space] + H+ [extracellular space] -> Formate [cytosol] + H+ [cytosol]
   Genes: WP_010613734.1

64. Formate transport out via proton antiport
   Formate [cytosol] + H+ [extracellular space] -> H+ [cytosol] + Formate [extracellular space]
   Genes: WP_010613734.1

65. Nitrite transport in via proton symport, reversible
   H+ [extracellular space] + Nitrite [extracellular space] <-> H+ [cytosol] + Nitrite [cytosol]
   Genes: WP_010613734.1 or WP_010614245.1

66. Nitrate transport in via nitrite antiport
   Nitrite [cytosol] + Nitrate [extracellular space] -> Nitrate [cytosol] + Nitrite [extracellular space]
   Genes: WP_010614245.1

67. Zinc transport out via antiport
   Zinc [cytosol] + H+ [extracellular space] + Potassium [extracellular space] -> H+ [cytosol] + Potassium [cytosol] + Zinc [extracellular space]
   Genes: WP_060956537.1

68. Zinc transport via ABC system, EC 3.6.3.5
   ATP [cytosol] + H2O [cytosol] + Zinc [extracellular space] -> ADP [cytosol] + H+ [cytosol] + Phosphate [cytosol] + Zinc [cytosol]
   Genes: WP_060958028.1 or (WP_004565082.1 and WP_060958029.1)

Subsystem: Transport